One subsystem of 2016_01_18_meoh_models (marichards/methanococcus), a genome-scale metabolic model of an organism or community that the file does not name: 10 reactions and 7 genes.

1. O-Acetyl-L-homoserine acetate-lyase (adding methanethiol), EC 2.5.1.49
   O-Acetyl-L-homoserine + H2S2O3 + trdrd → trdox + Homocysteine + Sulfite + Acetate  (cytosol)
   Genes: mmp0012

2. 5-Methyltetrahydropteroyltri-L-glutamate:L-homocysteine, EC 2.1.1.14
   Homocysteine + 5-Methyltetrahydropteroyltri-L-glutamate ⇌ L-Methionine + Tetrahydropteroyltri-L-glutamate  (cytosol)
   Genes: mmp0401

3. ATP:L-methione S-adenosyltransferase, EC 2.5.1.6
   L-Methionine + H2O + ATP → Phosphate + PPi + S-Adenosyl-L-methionine  (cytosol)
   Genes: mmp1640

4. Homocysteine Synthesis
   L-Aspartate4-semialdehyde + H2S + H2 ⇌ Homocysteine + H2O  (cytosol)
   Genes: mmp1358 and mmp1359

5. Methionine Synthase
   Homocysteine + 5-Methyl-H4MPT → L-Methionine + H4MPT  (cytosol)
   Genes: mmp0401

6. L-Homoserine:NADP+ oxidoreductase, EC 1.1.1.3
   H+ + NADPH + L-Aspartate4-semialdehyde → NADP + L-Homoserine  (cytosol)
   Genes: mmp1702

7. ATP:L-homoserine O-phosphotransferase, EC 2.7.1.39
   L-Homoserine + ATP ⇌ ADP + O-Phospho-L-homoserine  (cytosol)
   Genes: mmp0295

8. O-Acetyl-L-homoserine acetate-lyase (adding methanethiol), EC 2.5.1.49, 4.2.99.8, 4.2.99.10
   O-Acetyl-L-homoserine + H2S → H+ + Homocysteine + Acetate  (cytosol)
   Genes: mmp0012

9. L-Homoserine:NAD+ oxidoreductase, EC 1.1.1.3
   H+ + NADH + L-Aspartate4-semialdehyde → NAD + L-Homoserine  (cytosol)
   Genes: mmp1702

10. O-Succinyl-L-homoserine succinate-lyase (adding cysteine), EC 2.5.1.48, 4.2.99.9, 2.5.1.-
   H2S + O-Succinyl-L-homoserine → H+ + Homocysteine + Succinate  (cytosol)
   Genes: mmp0012

Subsystem: Methionine Biosynthesis